Pathway: Glutathione metabolism - Vibrio sp. sp1
KEGG pathway vip00480
Organism: Vibrio sp. sp1 (Prokaryotes > Bacteria > other Gammaproteobacteria > Vibrio)
Derived from the reference map by orthology, which does not show that the pathway is active here.
Class: Metabolism > Metabolism of other amino acids

Reactions:
  5-Oxoproline => L-Glutamate. ATP + 5-Oxoproline + 2 H2O <=> ADP + Orthophosphate + L-Glutamate (R00251, EC 3.5.2.9). Catalysed by 5-oxoprolinase (ATP-hydrolysing) subunit A: H9L11_21145; 5-oxoprolinase (ATP-hydrolysing) subunit C: H9L11_21155.
  Glutathione => Cys-Gly + L-Glutamate. Glutathione + H2O <=> Cys-Gly + L-Glutamate (R00494, EC 3.4.19.13). Catalysed by gamma-glutamyltranspeptidase / glutathione hydrolase: ggt (H9L11_06425), ggt (H9L11_08905).
  Glutathione + L-Amino acid => (5-L-Glutamyl)-L-amino acid + Cys-Gly. Glutathione + L-Amino acid <=> Cys-Gly + (5-L-Glutamyl)-L-amino acid (R01262, EC 2.3.2.2). Catalysed by gamma-glutamyltranspeptidase / glutathione hydrolase: ggt.
  R-S-Glutathione => R-S-Cysteinylglycine + L-Glutamate. R-S-Glutathione + H2O <=> R-S-Cysteinylglycine + L-Glutamate (R03916, EC 2.3.2.2). Catalysed by gamma-glutamyltranspeptidase / glutathione hydrolase: ggt.

Modules complete in this genome:
  Glutathione biosynthesis, glutamate => glutathione (M00118)
